Lactobacillus_reuteri_MM4_1A_ (opencobra/cobratoolbox): Fatty acid synthesis
Organism: Limosilactobacillus reuteri MM4-1A
117 reactions and 7 genes.

1. 2-methylpropionyl-ACPmalonyl-[acyl-carrier-protein] C-acyltransferase (decarboxylating)
   H+ + Malonyl-[acyl-carrier protein] + 2-methylpropionyl-ACP,isobutyryl-ACP → acyl carrier protein + 4-methyl-3-oxo-pentanoyl-ACP + CO2  (cytosol)
   Genes: 548485.3.peg.1325 and 548485.3.peg.1329

2. 4-methyl-3-oxo-pentanoyl-ACPNADP+ oxidoreductase
   H+ + NADPH + 4-methyl-3-oxo-pentanoyl-ACP ⇌ 4-methyl-3-hydroxy-pentanoyl-ACP + NADP+  (cytosol)
   Genes: 548485.3.peg.1326

3. 4-methyl-3-hydroxy-pentanoyl-ACP hydro-lyase
   4-methyl-3-hydroxy-pentanoyl-ACP → H2O + 4-methyl-trans-pent-2-enoyl-ACP  (cytosol)
   Genes: 548485.3.peg.1323 or 548485.3.peg.1331

4. 4-methyl-trans-pent-2-enoyl-ACPNAD+ oxidoreductase (A-specific)
   H+ + NADH + 4-methyl-trans-pent-2-enoyl-ACP → NAD+ + 4-methyl-pentanoyl-ACP  (cytosol)
   Genes: 548485.3.peg.1319

5. 4-methyl-pentanoyl-ACPmalonyl-[acyl-carrier-protein] C-acyltransferase (decarboxylating)
   H+ + Malonyl-[acyl-carrier protein] + 4-methyl-pentanoyl-ACP → acyl carrier protein + 6-methyl-3-oxo-heptanoyl-ACP + CO2  (cytosol)
   Genes: 548485.3.peg.1325 and 548485.3.peg.1329

6. 6-methyl-3-oxo-heptanoyl-ACPNADP+ oxidoreductase
   H+ + NADPH + 6-methyl-3-oxo-heptanoyl-ACP ⇌ 6-methyl-3-hydroxy-heptanoyl-ACP + NADP+  (cytosol)
   Genes: 548485.3.peg.1326

7. 6-methyl-3-hydroxy-heptanoyl-ACP hydro-lyase
   6-methyl-3-hydroxy-heptanoyl-ACP → H2O + 6-methyl-trans-hept-2-enoyl-ACP  (cytosol)
   Genes: 548485.3.peg.1323 or 548485.3.peg.1331

8. 6-methyl-trans-hept-2-enoyl-ACPNAD+ oxidoreductase (A-specific)
   H+ + NADH + 6-methyl-trans-hept-2-enoyl-ACP → NAD+ + 6-methyl-heptanoyl-ACP  (cytosol)
   Genes: 548485.3.peg.1319

9. 6-methyl-heptanoyl-ACPmalonyl-[acyl-carrier-protein] C-acyltransferase (decarboxylating)
   H+ + Malonyl-[acyl-carrier protein] + 6-methyl-heptanoyl-ACP → acyl carrier protein + 8-methyl-3-oxo-nonanoyl-ACP + CO2  (cytosol)
   Genes: 548485.3.peg.1325 and 548485.3.peg.1329

10. 8-methyl-3-oxo-nonanoyl-ACPNADP+ oxidoreductase
   H+ + NADPH + 8-methyl-3-oxo-nonanoyl-ACP ⇌ 8-methyl-3-hydroxy-nonanoyl-ACP + NADP+  (cytosol)
   Genes: 548485.3.peg.1326

11. 8-methyl-3-hydroxy-nonanoyl-ACP hydro-lyase
   8-methyl-3-hydroxy-nonanoyl-ACP → H2O + 8-methyl-trans-non-2-enoyl-ACP  (cytosol)
   Genes: 548485.3.peg.1323 or 548485.3.peg.1331

12. 8-methyl-trans-non-2-enoyl-ACPNAD+ oxidoreductase (A-specific)
   H+ + NADH + 8-methyl-trans-non-2-enoyl-ACP → NAD+ + 8-methyl-nonanoyl-ACP  (cytosol)
   Genes: 548485.3.peg.1319

13. 8-methyl-nonanoyl-ACPmalonyl-[acyl-carrier-protein] C-acyltransferase (decarboxylating)
   H+ + Malonyl-[acyl-carrier protein] + 8-methyl-nonanoyl-ACP → acyl carrier protein + 10-methyl-3-oxo-undecanoyl-ACP + CO2  (cytosol)
   Genes: 548485.3.peg.1325 and 548485.3.peg.1329

14. 10-methyl-3-oxo-undecanoyl-ACPNADP+ oxidoreductase
   H+ + NADPH + 10-methyl-3-oxo-undecanoyl-ACP ⇌ 10-methyl-3-hydroxy-undecanoyl-ACP + NADP+  (cytosol)
   Genes: 548485.3.peg.1326

15. 10-methyl-3-hydroxy-undecanoyl-ACP hydro-lyase
   10-methyl-3-hydroxy-undecanoyl-ACP → H2O + 10-methyl-trans-undec-2-enoyl-ACP  (cytosol)
   Genes: 548485.3.peg.1323 or 548485.3.peg.1331

16. 10-methyl-trans-undec-2-enoyl-ACPNAD+ oxidoreductase (A-specific)
   H+ + NADH + 10-methyl-trans-undec-2-enoyl-ACP → NAD+ + 10-methyl-undecanoyl-ACP  (cytosol)
   Genes: 548485.3.peg.1319

17. 10-methyl-undecanoyl-ACPmalonyl-[acyl-carrier-protein] C-acyltransferase (decarboxylating)
   H+ + Malonyl-[acyl-carrier protein] + 10-methyl-undecanoyl-ACP → acyl carrier protein + 12-methyl-3-oxo-tridecanoyl-ACP + CO2  (cytosol)
   Genes: 548485.3.peg.1325 and 548485.3.peg.1329

18. 12-methyl-3-oxo-tridecanoyl-ACPNADP+ oxidoreductase
   H+ + NADPH + 12-methyl-3-oxo-tridecanoyl-ACP ⇌ 12-methyl-3-hydroxy-tridecanoyl-ACP + NADP+  (cytosol)
   Genes: 548485.3.peg.1326

19. 12-methyl-3-hydroxy-tridecanoyl-ACP hydro-lyase
   12-methyl-3-hydroxy-tridecanoyl-ACP → H2O + 12-methyl-trans-tridec-2-enoyl-ACP  (cytosol)
   Genes: 548485.3.peg.1323 or 548485.3.peg.1331

20. 12-methyl-trans-tridec-2-enoyl-ACPNAD+ oxidoreductase (A-specific)
   H+ + NADH + 12-methyl-trans-tridec-2-enoyl-ACP → NAD+ + 12-methyl-tridecanoyl-ACP  (cytosol)
   Genes: 548485.3.peg.1319

21. 12-methyl-tridecanoyl-ACPmalonyl-[acyl-carrier-protein] C-acyltransferase (decarboxylating)
   H+ + Malonyl-[acyl-carrier protein] + 12-methyl-tridecanoyl-ACP → acyl carrier protein + 14-methyl-3-oxo-pentadecanoyl-ACP + CO2  (cytosol)
   Genes: 548485.3.peg.1325 and 548485.3.peg.1329

22. 14-methyl-3-oxo-pentadecanoyl-ACPNADP+ oxidoreductase
   H+ + NADPH + 14-methyl-3-oxo-pentadecanoyl-ACP ⇌ 14-methyl-3-hydroxy-pentadecanoyl-ACP + NADP+  (cytosol)
   Genes: 548485.3.peg.1326

23. 14-methyl-3-hydroxy-pentadecanoyl-ACP hydro-lyase
   14-methyl-3-hydroxy-pentadecanoyl-ACP → H2O + 14-methyl-trans-pentadec-2-enoyl-ACP  (cytosol)
   Genes: 548485.3.peg.1323 or 548485.3.peg.1331

24. 14-methyl-trans-pentadec-2-enoyl-ACPNAD+ oxidoreductase (A-specific)
   H+ + NADH + 14-methyl-trans-pentadec-2-enoyl-ACP → NAD+ + 14-methyl-pentadecanoyl-ACP  (cytosol)
   Genes: 548485.3.peg.1319

25. acyl-[acyl-carrier-protein] synthetase  (n-C18:0), EC 6.2.1.20
   acyl carrier protein + ATP + octadecanoate (n-C18:0) → AMP + Octadecanoyl-ACP (n-C18:0ACP) + Diphosphate  (cytosol)

26. acyl-[acyl-carrier-protein] synthetase  (n-C12:0), EC 6.2.1.
   acyl carrier protein + ATP + laurate → Dodecanoyl-ACP (n-C12:0ACP) + AMP + Diphosphate  (cytosol)

27. 3-oxoacyl-[acyl-carrier-protein] synthase (n-C14:0), EC 2.3.1.86
   H+ + Malonyl-[acyl-carrier protein] + Dodecanoyl-ACP (n-C12:0ACP) → acyl carrier protein + 3-Oxotetradecanoyl-[acyl-carrier protein] + CO2  (cytosol)
   Genes: 548485.3.peg.1325 and 548485.3.peg.1329

28. 3-oxoacyl-[acyl-carrier-protein] reductase (n-C14:0), EC 1.1.1.100, 2.3.1.-, 2.3.1.85
   H+ + NADPH + 3-Oxotetradecanoyl-[acyl-carrier protein] ⇌ (R)-3-Hydroxytetradecanoyl-[acyl-carrier protein] + NADP+  (cytosol)
   Genes: 548485.3.peg.1326

29. 3-hydroxyacyl-[acyl-carrier-protein] dehydratase (n-C14:0), EC 2.3.1.-, 2.3.1.85, 2.3.1.86
   (R)-3-Hydroxytetradecanoyl-[acyl-carrier protein] → H2O + trans-Tetradec-2-enoyl-[acyl-carrier protein]  (cytosol)
   Genes: 548485.3.peg.1323 or 548485.3.peg.1331

30. enoyl-[acyl-carrier-protein] reductase (NADH) (n-C14:0), EC 2.3.1.-
   H+ + NADH + trans-Tetradec-2-enoyl-[acyl-carrier protein] → NAD+ + Myristoyl-ACP (n-C14:0ACP)  (cytosol)
   Genes: 548485.3.peg.1319

31. 3-oxoacyl-[acyl-carrier-protein] synthase (n-C16:0), EC 2.3.1.86
   H+ + Malonyl-[acyl-carrier protein] + Myristoyl-ACP (n-C14:0ACP) → acyl carrier protein + 3-Oxohexadecanoyl-[acyl-carrier protein] + CO2  (cytosol)
   Genes: 548485.3.peg.1325 and 548485.3.peg.1329

32. 3-oxoacyl-[acyl-carrier-protein] reductase (n-C16:0), EC 1.1.1.100, 2.3.1.-, 2.3.1.85
   H+ + NADPH + 3-Oxohexadecanoyl-[acyl-carrier protein] ⇌ R-3-hydroxypalmitoyl-[acyl-carrier protein] + NADP+  (cytosol)
   Genes: 548485.3.peg.1326

33. 3-hydroxyacyl-[acyl-carrier-protein] dehydratase (n-C16:0), EC 2.3.1.-, 2.3.1.85, 2.3.1.86
   R-3-hydroxypalmitoyl-[acyl-carrier protein] → H2O + trans-Hexadec-2-enoyl-[acyl-carrier protein]  (cytosol)
   Genes: 548485.3.peg.1323 or 548485.3.peg.1331

34. enoyl-[acyl-carrier-protein] reductase (NADH) (n-C16:0), EC 1.3.1.9
   H+ + NADH + trans-Hexadec-2-enoyl-[acyl-carrier protein] → NAD+ + Palmitoyl-ACP (n-C16:0ACP)  (cytosol)
   Genes: 548485.3.peg.1319

35. 3-oxoacyl-[acyl-carrier-protein] synthase (n-C18:0), EC 2.3.1.41
   H+ + Malonyl-[acyl-carrier protein] + Palmitoyl-ACP (n-C16:0ACP) → acyl carrier protein + 3-Oxooctadecanoyl-[acyl-carrier protein] + CO2  (cytosol)
   Genes: 548485.3.peg.1325 and 548485.3.peg.1329

36. 3-oxoacyl-[acyl-carrier-protein] reductase (n-C18:0), EC 1.1.1.100
   H+ + NADPH + 3-Oxooctadecanoyl-[acyl-carrier protein] ⇌ (R)-3-Hydroxyoctadecanoyl-[acyl-carrier protein] + NADP+  (cytosol)
   Genes: 548485.3.peg.1326

37. 3-hydroxyacyl-[acyl-carrier-protein] dehydratase (n-C18:0), EC 2.3.1.-, 4.2.1.-, 4.2.1.61
   (R)-3-Hydroxyoctadecanoyl-[acyl-carrier protein] → H2O + trans-octadec-2-enoyl-[acyl-carrier protein]  (cytosol)
   Genes: 548485.3.peg.1323 or 548485.3.peg.1331

38. enoyl-[acyl-carrier-protein] reductase (NADH) (n-C18:0), EC 1.3.1.9
   H+ + NADH + trans-octadec-2-enoyl-[acyl-carrier protein] → NAD+ + Octadecanoyl-ACP (n-C18:0ACP)  (cytosol)
   Genes: 548485.3.peg.1319

39. 3-hydroxy-palmetoyl-ACP synthesis
   2 H+ + NADPH + Malonyl-[acyl-carrier protein] + Myristoyl-ACP (n-C14:0ACP) → acyl carrier protein + R-3-hydroxypalmitoyl-[acyl-carrier protein] + NADP+ + CO2  (cytosol)

40. 3-hydroxy-myristoyl-ACP synthesis
   2 H+ + NADPH + Malonyl-[acyl-carrier protein] + Dodecanoyl-ACP (n-C12:0ACP) → acyl carrier protein + (R)-3-Hydroxytetradecanoyl-[acyl-carrier protein] + NADP+ + CO2  (cytosol)

41. 3-methylbutanoyl-ACPmalonyl-[acyl-carrier-protein] C-acyltransferase (decarboxylating)
   H+ + Malonyl-[acyl-carrier protein] + 3-methylbutanoyl-ACP,isovaleryl-ACP → acyl carrier protein + 5-methyl-3-oxo-hexanoyl-ACP + CO2  (cytosol)
   Genes: 548485.3.peg.1325 and 548485.3.peg.1329

42. 5-methyl-3-oxo-hexanoyl-ACPNADP+ oxidoreductase
   H+ + NADPH + 5-methyl-3-oxo-hexanoyl-ACP ⇌ 5-methyl-3-hydroxy-hexanoyl-ACP + NADP+  (cytosol)
   Genes: 548485.3.peg.1326

43. 5-methyl-3-hydroxy-hexanoyl-ACP hydro-lyase
   5-methyl-3-hydroxy-hexanoyl-ACP → H2O + 5-methyl-trans-hex-2-enoyl-ACP  (cytosol)
   Genes: 548485.3.peg.1323 or 548485.3.peg.1331

44. 5-methyl-trans-hex-2-enoyl-ACPNAD+ oxidoreductase (A-specific)
   H+ + NADH + 5-methyl-trans-hex-2-enoyl-ACP → NAD+ + 5-methyl-hexanoyl-ACP  (cytosol)
   Genes: 548485.3.peg.1319

45. 5-methyl-hexanoyl-ACPmalonyl-[acyl-carrier-protein] C-acyltransferase (decarboxylating)
   H+ + Malonyl-[acyl-carrier protein] + 5-methyl-hexanoyl-ACP → acyl carrier protein + 7-methyl-3-oxo-octanoyl-ACP + CO2  (cytosol)
   Genes: 548485.3.peg.1325 and 548485.3.peg.1329

46. 7-methyl-3-oxo-octanoyl-ACPNADP+ oxidoreductase
   H+ + NADPH + 7-methyl-3-oxo-octanoyl-ACP ⇌ 7-methyl-3-hydroxy-octanoyl-ACP + NADP+  (cytosol)
   Genes: 548485.3.peg.1326

47. 7-methyl-3-hydroxy-octanoyl-ACP hydro-lyase
   7-methyl-3-hydroxy-octanoyl-ACP → H2O + 7-methyl-trans-oct-2-enoyl-ACP  (cytosol)
   Genes: 548485.3.peg.1323 or 548485.3.peg.1331

48. 7-methyl-trans-oct-2-enoyl-ACPNAD+ oxidoreductase (A-specific)
   H+ + NADH + 7-methyl-trans-oct-2-enoyl-ACP → NAD+ + 7-methyl-octanoyl-ACP  (cytosol)
   Genes: 548485.3.peg.1319

49. 7-methyl-octanoyl-ACPmalonyl-[acyl-carrier-protein] C-acyltransferase (decarboxylating)
   H+ + Malonyl-[acyl-carrier protein] + 7-methyl-octanoyl-ACP → acyl carrier protein + 9-methyl-3-oxo-decanoyl-ACP + CO2  (cytosol)
   Genes: 548485.3.peg.1325 and 548485.3.peg.1329

50. 9-methyl-3-oxo-decanoyl-ACPNADP+ oxidoreductase
   H+ + NADPH + 9-methyl-3-oxo-decanoyl-ACP ⇌ 9-methyl-3-hydroxy-decanoyl-ACP + NADP+  (cytosol)
   Genes: 548485.3.peg.1326

51. 9-methyl-3-hydroxy-decanoyl-ACP hydro-lyase
   9-methyl-3-hydroxy-decanoyl-ACP → H2O + 9-methyl-trans-dec-2-enoyl-ACP  (cytosol)
   Genes: 548485.3.peg.1323 or 548485.3.peg.1331

52. 9-methyl-trans-dec-2-enoyl-ACPNAD+ oxidoreductase (A-specific)
   H+ + NADH + 9-methyl-trans-dec-2-enoyl-ACP → NAD+ + 9-methyl-decanoyl-ACP  (cytosol)
   Genes: 548485.3.peg.1319

53. 9-methyl-decanoyl-ACPmalonyl-[acyl-carrier-protein] C-acyltransferase (decarboxylating)
   H+ + Malonyl-[acyl-carrier protein] + 9-methyl-decanoyl-ACP → acyl carrier protein + 11-methyl-3-oxo-dodecanoyl-ACP + CO2  (cytosol)
   Genes: 548485.3.peg.1325 and 548485.3.peg.1329

54. 11-methyl-3-oxo-dodecanoyl-ACPNADP+ oxidoreductase
   H+ + NADPH + 11-methyl-3-oxo-dodecanoyl-ACP ⇌ 11-methyl-3-hydroxy-dodecanoyl-ACP + NADP+  (cytosol)
   Genes: 548485.3.peg.1326

55. 11-methyl-3-hydroxy-dodecanoyl-ACP hydro-lyase
   11-methyl-3-hydroxy-dodecanoyl-ACP → H2O + 11-methyl-trans-dodec-2-enoyl-ACP  (cytosol)
   Genes: 548485.3.peg.1323 or 548485.3.peg.1331

56. 11-methyl-trans-dodec-2-enoyl-ACPNAD+ oxidoreductase (A-specific)
   H+ + NADH + 11-methyl-trans-dodec-2-enoyl-ACP → NAD+ + 11-methyl-dodecanoyl-ACP  (cytosol)
   Genes: 548485.3.peg.1319

57. 11-methyl-dodecanoyl-ACPmalonyl-[acyl-carrier-protein] C-acyltransferase (decarboxylating)
   H+ + Malonyl-[acyl-carrier protein] + 11-methyl-dodecanoyl-ACP → acyl carrier protein + 13-methyl-3-oxo-tetra-decanoyl-ACP + CO2  (cytosol)
   Genes: 548485.3.peg.1325 and 548485.3.peg.1329

58. 13-methyl-3-oxo-tetra-decanoyl-ACPNADP+ oxidoreductase
   H+ + NADPH + 13-methyl-3-oxo-tetra-decanoyl-ACP ⇌ 13-methyl-3-hydroxy-tetra-decanoyl-ACP + NADP+  (cytosol)
   Genes: 548485.3.peg.1326

59. 13-methyl-3-hydroxy-tetra-decanoyl-ACP hydro-lyase
   13-methyl-3-hydroxy-tetra-decanoyl-ACP → H2O + 13-methyl-trans-tetra-dec-2-enoyl-ACP  (cytosol)
   Genes: 548485.3.peg.1323 or 548485.3.peg.1331

60. 13-methyl-trans-tetra-dec-2-enoyl-ACPNAD+ oxidoreductase (A-specific)
   H+ + NADH + 13-methyl-trans-tetra-dec-2-enoyl-ACP → NAD+ + 13-methyl-tetra-decanoyl-ACP  (cytosol)
   Genes: 548485.3.peg.1319

61. 13-methyl-tetra-decanoyl-ACPmalonyl-[acyl-carrier-protein] C-acyltransferase (decarboxylating)
   H+ + Malonyl-[acyl-carrier protein] + 13-methyl-tetra-decanoyl-ACP → acyl carrier protein + 15-methyl-3-oxo-hexa-decanoyl-ACP + CO2  (cytosol)
   Genes: 548485.3.peg.1325 and 548485.3.peg.1329

62. 15-methyl-3-oxo-hexa-decanoyl-ACPNADP+ oxidoreductase
   H+ + NADPH + 15-methyl-3-oxo-hexa-decanoyl-ACP ⇌ 15-methyl-3-hydroxy-hexa-decanoyl-ACP + NADP+  (cytosol)
   Genes: 548485.3.peg.1326

63. 15-methyl-3-hydroxy-hexa-decanoyl-ACP hydro-lyase
   15-methyl-3-hydroxy-hexa-decanoyl-ACP → H2O + 15-methyl-trans-hexa-dec-2-enoyl-ACP  (cytosol)
   Genes: 548485.3.peg.1323 or 548485.3.peg.1331

64. 15-methyl-trans-hexa-dec-2-enoyl-ACPNAD+ oxidoreductase (A-specific)
   H+ + NADH + 15-methyl-trans-hexa-dec-2-enoyl-ACP → NAD+ + 15-methyl-hexa-decanoyl-ACP  (cytosol)
   Genes: 548485.3.peg.1319

65. 4-methyl-3-oxo-hexanoyl-ACPmalonyl-[acyl-carrier-protein] C-acyltransferase (decarboxylating)
   H+ + 2-methylbutanoyl-ACP,2-methylbutyryl-ACP + Malonyl-[acyl-carrier protein] → acyl carrier protein + 4-methyl-3-oxo-hexanoyl-ACP + CO2  (cytosol)
   Genes: 548485.3.peg.1325 and 548485.3.peg.1329

66. 4-methyl-3-oxo-hexanoyl-ACPNADP+ oxidoreductase
   H+ + NADPH + 4-methyl-3-oxo-hexanoyl-ACP ⇌ 4-methyl-3-hydroxy-hexanoyl-ACP + NADP+  (cytosol)
   Genes: 548485.3.peg.1326

67. 4-methyl-3-hydroxy-hexanoyl-ACP hydro-lyase
   4-methyl-3-hydroxy-hexanoyl-ACP → H2O + 4-methyl-trans-hex-2-enoyl-ACP  (cytosol)
   Genes: 548485.3.peg.1323 or 548485.3.peg.1331

68. 4-methyl-trans-hex-2-enoyl-ACPNAD+ oxidoreductase (A-specific)
   H+ + NADH + 4-methyl-trans-hex-2-enoyl-ACP → NAD+ + 4-methyl-hexanoyl-ACP  (cytosol)
   Genes: 548485.3.peg.1319

69. 4-methyl-hexanoyl-ACPmalonyl-[acyl-carrier-protein] C-acyltransferase (decarboxylating)
   H+ + Malonyl-[acyl-carrier protein] + 4-methyl-hexanoyl-ACP → acyl carrier protein + 6-methyl-3-oxo-octanoyl-ACP + CO2  (cytosol)
   Genes: 548485.3.peg.1325 and 548485.3.peg.1329

70. 6-methyl-3-oxo-octanoyl-ACPNADP+ oxidoreductase
   H+ + NADPH + 6-methyl-3-oxo-octanoyl-ACP ⇌ 6-methyl-3-hydroxy-octanoyl-ACP + NADP+  (cytosol)
   Genes: 548485.3.peg.1326

71. 6-methyl-3-hydroxy-octanoyl-ACP hydro-lyase
   6-methyl-3-hydroxy-octanoyl-ACP → H2O + 6-methyl-trans-oct-2-enoyl-ACP  (cytosol)
   Genes: 548485.3.peg.1323 or 548485.3.peg.1331

72. 6-methyl-trans-oct-2-enoyl-ACPNAD+ oxidoreductase (A-specific)
   H+ + NADH + 6-methyl-trans-oct-2-enoyl-ACP → NAD+ + 6-methyl-octanoyl-ACP  (cytosol)
   Genes: 548485.3.peg.1319

73. 6-methyl-octanoyl-ACPmalonyl-[acyl-carrier-protein] C-acyltransferase (decarboxylating)
   H+ + Malonyl-[acyl-carrier protein] + 6-methyl-octanoyl-ACP → acyl carrier protein + 8-methyl-3-oxo-decanoyl-ACP + CO2  (cytosol)
   Genes: 548485.3.peg.1325 and 548485.3.peg.1329

74. 8-methyl-3-oxo-decanoyl-ACPNADP+ oxidoreductase
   H+ + NADPH + 8-methyl-3-oxo-decanoyl-ACP ⇌ 8-methyl-3-hydroxy-decanoyl-ACP + NADP+  (cytosol)
   Genes: 548485.3.peg.1326

75. 8-methyl-3-hydroxy-decanoyl-ACP hydro-lyase
   8-methyl-3-hydroxy-decanoyl-ACP → H2O + 8-methyl-trans-dec-2-enoyl-ACP  (cytosol)
   Genes: 548485.3.peg.1323 or 548485.3.peg.1331

76. 8-methyl-trans-dec-2-enoyl-ACPNAD+ oxidoreductase (A-specific)
   H+ + NADH + 8-methyl-trans-dec-2-enoyl-ACP → NAD+ + 8-methyl-decanoyl-ACP  (cytosol)
   Genes: 548485.3.peg.1319

77. 8-methyl-decanoyl-ACPmalonyl-[acyl-carrier-protein] C-acyltransferase (decarboxylating)
   H+ + Malonyl-[acyl-carrier protein] + 8-methyl-decanoyl-ACP → acyl carrier protein + 10-methyl-3-oxo-dodecanoyl-ACP + CO2  (cytosol)
   Genes: 548485.3.peg.1325 and 548485.3.peg.1329

78. 10-methyl-3-oxo-dodecanoyl-ACPNADP+ oxidoreductase
   H+ + NADPH + 10-methyl-3-oxo-dodecanoyl-ACP ⇌ 10-methyl-3-hydroxy-dodecanoyl-ACP + NADP+  (cytosol)
   Genes: 548485.3.peg.1326

79. 10-methyl-3-hydroxy-dodecanoyl-ACP hydro-lyase
   10-methyl-3-hydroxy-dodecanoyl-ACP → H2O + 10-methyl-trans-dodec-2-enoyl-ACP  (cytosol)
   Genes: 548485.3.peg.1323 or 548485.3.peg.1331

80. 10-methyl-trans-dodec-2-enoyl-ACPNAD+ oxidoreductase (A-specific)
   H+ + NADH + 10-methyl-trans-dodec-2-enoyl-ACP → NAD+ + 10-methyl-dodecanoyl-ACP  (cytosol)
   Genes: 548485.3.peg.1319

81. 10-methyl-dodecanoyl-ACPmalonyl-[acyl-carrier-protein] C-acyltransferase (decarboxylating)
   H+ + Malonyl-[acyl-carrier protein] + 10-methyl-dodecanoyl-ACP → acyl carrier protein + 12-methyl-3-oxo-tetra-decanoyl-ACP + CO2  (cytosol)
   Genes: 548485.3.peg.1325 and 548485.3.peg.1329

82. 12-methyl-3-oxo-tetra-decanoyl-ACPNADP+ oxidoreductase
   H+ + NADPH + 12-methyl-3-oxo-tetra-decanoyl-ACP ⇌ 12-methyl-3-hydroxy-tetra-decanoyl-ACP + NADP+  (cytosol)
   Genes: 548485.3.peg.1326

83. 12-methyl-3-hydroxy-tetra-decanoyl-ACP hydro-lyase
   12-methyl-3-hydroxy-tetra-decanoyl-ACP → H2O + 12-methyl-trans-tetra-dec-2-enoyl-ACP  (cytosol)
   Genes: 548485.3.peg.1323 or 548485.3.peg.1331

84. 12-methyl-trans-tetra-dec-2-enoyl-ACPNAD+ oxidoreductase (A-specific)
   H+ + NADH + 12-methyl-trans-tetra-dec-2-enoyl-ACP → NAD+ + 12-methyl-tetra-decanoyl-ACP  (cytosol)
   Genes: 548485.3.peg.1319

85. 12-methyl-tetra-decanoyl-ACPmalonyl-[acyl-carrier-protein] C-acyltransferase (decarboxylating)
   H+ + Malonyl-[acyl-carrier protein] + 12-methyl-tetra-decanoyl-ACP → acyl carrier protein + 14-methyl-3-oxo-hexa-decanoyl-ACP + CO2  (cytosol)
   Genes: 548485.3.peg.1325 and 548485.3.peg.1329

86. 14-methyl-3-oxo-hexa-decanoyl-ACPNADP+ oxidoreductase
   H+ + NADPH + 14-methyl-3-oxo-hexa-decanoyl-ACP ⇌ 14-methyl-3-hydroxy-hexa-decanoyl-ACP + NADP+  (cytosol)
   Genes: 548485.3.peg.1326

87. 14-methyl-3-hydroxy-hexa-decanoyl-ACP hydro-lyase
   14-methyl-3-hydroxy-hexa-decanoyl-ACP → H2O + 14-methyl-trans-hexa-dec-2-enoyl-ACP  (cytosol)
   Genes: 548485.3.peg.1323 or 548485.3.peg.1331

88. 14-methyl-trans-hexa-dec-2-enoyl-ACPNAD+ oxidoreductase (A-specific)
   H+ + NADH + 14-methyl-trans-hexa-dec-2-enoyl-ACP → NAD+ + 14-methyl-hexa-decanoyl-ACP  (cytosol)
   Genes: 548485.3.peg.1319

89. 3-hydroxyacyl-CoA dehydrogenase (acetoacetyl-CoA), EC 1.1.1.35
   H+ + NADH + Acetoacetyl-CoA ⇌ NAD+ + (S)-3-hydroxybutanoyl-CoA(4-)  (cytosol)
   Genes: 548485.3.peg.47

90. 3-hydroxyacyl-CoA dehydrogenase (3-oxohexanoyl-CoA), EC 1.1.1.211, 1.1.1.35
   H+ + NADH + 3-Oxohexanoyl-CoA ⇌ NAD+ + (S)-3-Hydroxyhexanoyl-CoA  (cytosol)
   Genes: 548485.3.peg.47

91. 3-hydroxyacyl-CoA dehydrogenase (3-oxooctanoyl-CoA), EC 1.1.1.211, 1.1.1.35
   H+ + NADH + 3-Oxooctanoyl-CoA ⇌ NAD+ + (S)-3-Hydroxyoctanoyl-CoA  (cytosol)
   Genes: 548485.3.peg.47

92. 3-hydroxyacyl-CoA dehydrogenase (3-oxodecanoyl-CoA), EC 1.1.1.211, 1.1.1.35
   H+ + NADH + 3-Oxodecanoyl-CoA ⇌ NAD+ + (S)-3-Hydroxydecanoyl-CoA  (cytosol)
   Genes: 548485.3.peg.47

93. 3-hydroxyacyl-CoA dehydrogenase (3-oxododecanoyl-CoA), EC 1.1.1.211, 1.1.1.35
   H+ + NADH + 3-Oxododecanoyl-CoA ⇌ NAD+ + (S)-3-Hydroxydodecanoyl-CoA  (cytosol)
   Genes: 548485.3.peg.47

94. 3-hydroxyacyl-CoA dehydrogenase (3-oxotetradecanoyl-CoA), EC 1.1.1.211, 1.1.1.35
   H+ + NADH + 3-Oxotetradecanoyl-CoA ⇌ NAD+ + (S)-3-Hydroxytetradecanoyl-CoA  (cytosol)
   Genes: 548485.3.peg.47

95. 3-hydroxyacyl-CoA dehydrogenase (3-oxohexadecanoyl-CoA), EC 1.1.1.211, 1.1.1.35
   H+ + NADH + 3-oxopalmitoyl-CoA(4-) ⇌ NAD+ + (S)-3-Hydroxyhexadecanoyl-CoA  (cytosol)
   Genes: 548485.3.peg.47

96. 3-hydroxyacyl-CoA dehydrogenase (2-Methylacetoacetyl-CoA), EC 1.1.1.178, 1.1.1.35
   NAD+ + (2S,3S)-3-hydroxy-2-methylbutanoyl-CoA(4-) ⇌ H+ + NADH + 2-methylacetoacetyl-CoA(4-)  (cytosol)
   Genes: 548485.3.peg.47

97. 3-hydroxyadipyl-CoA dehydrogenase (NADH), EC 1.1.1.157, 1.1.1.35
   NAD+ + (3S)-3-Hydroxyadipyl-CoA → H+ + NADH + 3-Oxoadipyl-CoA  (cytosol)
   Genes: 548485.3.peg.47

98. beta-ketoacyl-ACP synthase, EC 2.3.1.-, 2.3.1.179, 2.3.1.180
   H+ + Malonyl-[acyl-carrier protein] + Acetyl-ACP → acyl carrier protein + Acetoacetyl-ACP + CO2  (cytosol)
   Genes: 548485.3.peg.1325 and 548485.3.peg.1329

99. 3-oxoacyl-[acyl-carrier-protein] reductase (n-C4:0), EC 1.1.1.100
   H+ + NADPH + Acetoacetyl-ACP ⇌ (3R)-3-Hydroxyacyl-[acyl-carrier protein] + NADP+  (cytosol)
   Genes: 548485.3.peg.1326

100. 3-hydroxyacyl-[acyl-carrier-protein] dehydratase (n-C4:0), EC 4.2.1.58
   (3R)-3-Hydroxyacyl-[acyl-carrier protein] → H2O + But-2-enoyl-[acyl-carrier protein]  (cytosol)
   Genes: 548485.3.peg.1323 or 548485.3.peg.1331

101. enoyl-[acyl-carrier-protein] reductase (NADH) (n-C4:0), EC 2.3.1.-
   H+ + NADH + But-2-enoyl-[acyl-carrier protein] → NAD+ + Butyryl-ACP (n-C4:0ACP)  (cytosol)
   Genes: 548485.3.peg.1319

102. 3-oxoacyl-[acyl-carrier-protein] synthase (n-C6:0), EC 2.3.1.86
   H+ + Malonyl-[acyl-carrier protein] + Butyryl-ACP (n-C4:0ACP) → acyl carrier protein + 3-Oxohexanoyl-[acyl-carrier protein] + CO2  (cytosol)
   Genes: 548485.3.peg.1325 and 548485.3.peg.1329

103. 3-oxoacyl-[acyl-carrier-protein] reductase (n-C6:0), EC 1.1.1.100, 2.3.1.-, 2.3.1.85
   H+ + NADPH + 3-Oxohexanoyl-[acyl-carrier protein] ⇌ (R)-3-Hydroxyhexanoyl-[acyl-carrier protein] + NADP+  (cytosol)
   Genes: 548485.3.peg.1326

104. 3-hydroxyacyl-[acyl-carrier-protein] dehydratase (n-C6:0), EC 2.3.1.-, 2.3.1.85, 2.3.1.86
   (R)-3-Hydroxyhexanoyl-[acyl-carrier protein] → H2O + trans-Hex-2-enoyl-[acyl-carrier protein]  (cytosol)
   Genes: 548485.3.peg.1323 or 548485.3.peg.1331

105. enoyl-[acyl-carrier-protein] reductase (NADH) (n-C6:0), EC 2.3.1.-
   H+ + NADH + trans-Hex-2-enoyl-[acyl-carrier protein] → NAD+ + Hexanoyl-ACP (n-C6:0ACP)  (cytosol)
   Genes: 548485.3.peg.1319

106. 3-oxoacyl-[acyl-carrier-protein] synthase (n-C8:0), EC 2.3.1.86
   H+ + Malonyl-[acyl-carrier protein] + Hexanoyl-ACP (n-C6:0ACP) → acyl carrier protein + 3-Oxooctanoyl-[acyl-carrier protein] + CO2  (cytosol)
   Genes: 548485.3.peg.1325 and 548485.3.peg.1329

107. 3-oxoacyl-[acyl-carrier-protein] reductase (n-C8:0), EC 1.1.1.100, 2.3.1.-, 2.3.1.85
   H+ + NADPH + 3-Oxooctanoyl-[acyl-carrier protein] ⇌ (R)-3-Hydroxyoctanoyl-[acyl-carrier protein] + NADP+  (cytosol)
   Genes: 548485.3.peg.1326

108. 3-hydroxyacyl-[acyl-carrier-protein] dehydratase (n-C8:0), EC 2.3.1.-, 2.3.1.85, 2.3.1.86
   (R)-3-Hydroxyoctanoyl-[acyl-carrier protein] → H2O + trans-Oct-2-enoyl-[acyl-carrier protein]  (cytosol)
   Genes: 548485.3.peg.1323 or 548485.3.peg.1331

109. enoyl-[acyl-carrier-protein] reductase (NADH) (n-C8:0), EC 2.3.1.-
   H+ + NADH + trans-Oct-2-enoyl-[acyl-carrier protein] → NAD+ + Octanoyl-ACP (n-C8:0ACP)  (cytosol)
   Genes: 548485.3.peg.1319

110. 3-oxoacyl-[acyl-carrier-protein] synthase (n-C10:0), EC 2.3.1.86
   H+ + Malonyl-[acyl-carrier protein] + Octanoyl-ACP (n-C8:0ACP) → acyl carrier protein + 3-Oxodecanoyl-[acyl-carrier protein] + CO2  (cytosol)
   Genes: 548485.3.peg.1325 and 548485.3.peg.1329

111. 3-oxoacyl-[acyl-carrier-protein] reductase (n-C10:0), EC 1.1.1.100, 2.3.1.-, 2.3.1.85
   H+ + 3-Oxodecanoyl-[acyl-carrier protein] + NADPH ⇌ (R)-3-Hydroxydecanoyl-[acyl-carrier protein] + NADP+  (cytosol)
   Genes: 548485.3.peg.1326

112. 3-hydroxyacyl-[acyl-carrier-protein] dehydratase (n-C10:0), EC 2.3.1.-, 2.3.1.85, 2.3.1.86
   (R)-3-Hydroxydecanoyl-[acyl-carrier protein] → H2O + trans-Dec-2-enoyl-[acyl-carrier protein]  (cytosol)
   Genes: 548485.3.peg.1323 or 548485.3.peg.1331

113. enoyl-[acyl-carrier-protein] reductase (NADH) (n-C10:0), EC 2.3.1.-
   H+ + NADH + trans-Dec-2-enoyl-[acyl-carrier protein] → NAD+ + Decanoyl-ACP (n-C10:0ACP)  (cytosol)
   Genes: 548485.3.peg.1319

114. 3-oxoacyl-[acyl-carrier-protein] synthase (n-C12:0), EC 2.3.1.86
   H+ + Malonyl-[acyl-carrier protein] + Decanoyl-ACP (n-C10:0ACP) → acyl carrier protein + 3-Oxododecanoyl-[acyl-carrier protein] + CO2  (cytosol)
   Genes: 548485.3.peg.1325 and 548485.3.peg.1329

115. 3-oxoacyl-[acyl-carrier-protein] reductase (n-C12:0), EC 1.1.1.100, 2.3.1.-, 2.3.1.85
   H+ + NADPH + 3-Oxododecanoyl-[acyl-carrier protein] ⇌ (R)-3-Hydroxydodecanoyl-[acyl-carrier protein] + NADP+  (cytosol)
   Genes: 548485.3.peg.1326

116. 3-hydroxyacyl-[acyl-carrier-protein] dehydratase (n-C12:0), EC 2.3.1.-, 2.3.1.85, 2.3.1.86
   (R)-3-Hydroxydodecanoyl-[acyl-carrier protein] → H2O + trans-Dodec-2-enoyl-[acyl-carrier protein]  (cytosol)
   Genes: 548485.3.peg.1323 or 548485.3.peg.1331

117. enoyl-[acyl-carrier-protein] reductase (NADH) (n-C12:0), EC 2.3.1.-
   H+ + NADH + trans-Dodec-2-enoyl-[acyl-carrier protein] → NAD+ + Dodecanoyl-ACP (n-C12:0ACP)  (cytosol)
   Genes: 548485.3.peg.1319